One subsystem of model_An gapfilled from CarveMe reactions (pramotec/GSMN_chlamy), a genome-scale metabolic model of an organism or community that the file does not name: 67 reactions.
The model file names no subsystems; reactions are grouped by the subsystem or pathway that their identifiers have in BiGG, VMH, KEGG or MetaCyc, so a group may be only a fragment of its pathway.

reaction | equation | compartment | EC | gene rule | PMID
CoA:apo-[acyl-carrier-protein] pantetheinephosphotransferase, cytosol | Apo-[acyl-carrier-protein] + Coenzyme A <=> acyl carrier protein + Adenosine 3',5'-bisphosphate | cytosol | 2.7.8.7 | - | -
chorismate:L-glutamine aminotransferase | chorismate + L-Glutamine => 4-Amino-4-deoxychorismate + L-Glutamate | cytosol | 2.6.1.85 | - | -
4-amino-4-deoxychorismate pyruvate-lyase | 4-Amino-4-deoxychorismate => 4-Aminobenzoate + H+ + Pyruvate | cytosol | 4.1.3.38 | - | -
7,8-dihydropteroate:L-glutamate ligase (ADP-forming) | ATP + Dihydropteroate + L-Glutamate => ADP + 7,8-Dihydrofolate + H+ + Phosphate | cytosol | 6.3.2.12, 6.3.2.17 | - | -
Dihydrofolate reductase | 7,8-Dihydrofolate + H+ + Nicotinamide adenine dinucleotide phosphate - reduced <=> Nicotinamide adenine dinucleotide phosphate + 5,6,7,8-Tetrahydrofolate | cytosol | 1.5.1.3 | - | -
glutathione synthase | ATP + gamma-L-Glutamyl-L-cysteine + Glycine => ADP + Reduced glutathione + 2 H+ + Phosphate | chloroplast | 6.3.2.3 | - | -
GTP 7,8-8,9-dihydrolase | GTP + H2O => 2-Amino-4-hydroxy-6-(erythro-1,2,3-trihydroxypropyl)dihydropteridinetriphosphate + Formate + 2 H+ | cytosol | 3.5.4.16 | - | -
Dihydroneopterin triphosphate pyrophosphatase | 2-Amino-4-hydroxy-6-(erythro-1,2,3-trihydroxypropyl)dihydropteridinetriphosphate + H2O => Dihydroneopterin phosphate + Diphosphate | cytosol | 3.6.1.67 | - | -
Dihydroneopterin monophosphate dephosphorylase | Dihydroneopterin phosphate + H2O => 2-Amino-4-hydroxy-6-(D-erythro-1,2,3-trihydroxypropyl)-7,8-dihydropteridine + Phosphate | cytosol | 3.6.1, 3.6.1.- | - | -
ATP:GTP 3'-diphosphotransferase | ATP + GTP => AMP + Guanosine 3'-diphosphate 5'-triphosphate | cytosol | 2.7.6.5 | - | -
Guanosine 3'-diphosphate 5'-triphosphate 3'-diphosphatase | Guanosine 3'-diphosphate 5'-triphosphate + H2O => GTP + Diphosphate | cytosol | 3.1.7.2 | - | -
Guanosine-5'-triphosphate,3'-diphosphate diphosphatase | Guanosine 3'-diphosphate 5'-triphosphate + H2O => H+ + Phosphate + Guanosine 3',5'-bis(diphosphate) | cytosol | 3.6.1.11, 3.6.1.40 | - | -
Guanosine-3',5'-bis(diphosphate) 3'-diphosphatase | H2O + Guanosine 3',5'-bis(diphosphate) => GDP + Diphosphate | cytosol | 3.1.7.2 | - | -
Malonyl-CoA methyltransferase | S-Adenosyl-L-methionine + Malonyl-CoA => S-Adenosyl-L-homocysteine + H+ + malonyl-CoA methyl ester | mitochondria | - | - | -
3-Oxo-glutaryl-[ACP] methyl ester synthase | Malonyl-[acyl-carrier protein] + malonyl-CoA methyl ester => CO2 + Coenzyme A + H+ + 3-Oxo-glutaryl-[acyl-carrier protein] methyl ester | mitochondria | - | - | -
3-Oxo-glutaryl-[ACP] methyl ester reductase | H+ + Nicotinamide adenine dinucleotide phosphate - reduced + 3-Oxo-glutaryl-[acyl-carrier protein] methyl ester => 3-Hydroxyglutaryl-[acyl-carrier protein] methyl ester + Nicotinamide adenine dinucleotide phosphate | mitochondria | - | - | -
3-Oxo-glutaryl-[ACP] methyl ester dehydratase | 3-Hydroxyglutaryl-[acyl-carrier protein] methyl ester => Enoylglutaryl-[acyl-carrier protein] methyl ester + H2O | mitochondria | 4.2.1.59 | - | -
Enoylglutaryl-[ACP] methyl ester reductase | Enoylglutaryl-[acyl-carrier protein] methyl ester + H+ + Nicotinamide adenine dinucleotide phosphate - reduced => Glutaryl-[acyl-carrier protein] methyl ester + Nicotinamide adenine dinucleotide phosphate | mitochondria | 1.3.1.10 | - | -
3-Oxo-pimeloyl-[ACP] methyl ester synthase | Glutaryl-[acyl-carrier protein] methyl ester + Malonyl-[acyl-carrier protein] => acyl carrier protein + CO2 + 3-Oxo-pimeloyl-[acyl-carrier protein] methyl ester | mitochondria | - | - | -
3-Oxo-pimeloyl-[ACP] methyl ester reductase | H+ + Nicotinamide adenine dinucleotide phosphate - reduced + 3-Oxo-pimeloyl-[acyl-carrier protein] methyl ester => 3-Hydroxypimeloyl-[acyl-carrier protein] methyl ester + Nicotinamide adenine dinucleotide phosphate | mitochondria | - | - | -
3-Oxo-pimeloyl-[ACP] methyl ester dehydratase | 3-Hydroxypimeloyl-[acyl-carrier protein] methyl ester => Enoylpimeloyl-[acyl-carrier protein] methyl ester + H2O | mitochondria | 4.2.1.59 | - | -
Enoylpimeloyl-[ACP] methyl ester reductase | Enoylpimeloyl-[acyl-carrier protein] methyl ester + H+ + Nicotinamide adenine dinucleotide phosphate - reduced => Nicotinamide adenine dinucleotide phosphate + Pimeloyl-[acyl-carrier protein] methyl ester | mitochondria | 1.3.1.10 | - | -
Pimeloyl-[ACP] methyl ester esterase | H2O + Pimeloyl-[acyl-carrier protein] methyl ester => Methanol + Pimeloyl-[acyl-carrier protein] | mitochondria | 3.1.1.85 | - | -
8-amino-7-oxononanoate synthase | L-Alanine + Pimeloyl-[acyl-carrier protein] => 8-Amino-7-oxononanoate + acyl carrier protein + CO2 | mitochondria | 2.3.1.47 | - | -
adenosylmethionine-8-amino-7-oxononanoate transaminase | 8-Amino-7-oxononanoate + S-Adenosyl-L-methionine + H+ <=> S-Adenosyl-4-methylthio-2-oxobutanoate + 7,8-Diaminononanoate | mitochondria | 2.6.1.62 | - | -
dethiobiotin synthase | ATP + CO2 + 7,8-Diaminononanoate => ADP + Dethiobiotin + 3 H+ + Phosphate | mitochondria | 6.3.3.3 | - | -
Biotin synthase | S-Adenosyl-L-methionine + Dethiobiotin + Sulfur => Biotin + 5'-Deoxyadenosine + H+ + L-Methionine | mitochondria | - | - | -
deamido-NAD+:ammonia ligase (AMP-forming) | ATP + Deamino-NAD+ + Ammonium => AMP + H+ + Nicotinamide adenine dinucleotide + Diphosphate | cytosol | 6.3.1.5, 6.3.5.1 | - | -
Pyridoxal 5-phosphate synthase | D-glyceraldehyde 3-phosphate + L-Glutamine + D-Ribulose 5-phosphate => L-Glutamate + 3 H2O + H+ + Phosphate + Pyridoxal phosphate | cytosol | 4.3.3.6 | - | -
Pyridoxal-5'-phosphate phosphohydrolase | H2O + Pyridoxal phosphate => Phosphate + Pyridoxal | cytosol | 3.1.3.74 | - | -
ATP:pyridoxal 5'-phosphotransferase | ATP + Pyridoxal => ADP + H+ + Pyridoxal phosphate | cytosol | 2.7.1.35 | - | -
quinolinate synthase | Dihydroxyacetone phosphate + Iminoaspartate => 2 H2O + Phosphate + Quinolinate | mitochondria | 2.5.1.72 | - | -
nicotinate-nucleotide diphosphorylase (carboxylating) | 2 H+ + 5-Phospho-alpha-D-ribose 1-diphosphate + Quinolinate => CO2 + Nicotinate D-ribonucleotide + Diphosphate | mitochondria | 2.4.2.19 | - | -
sirohydrochlorin ferrochelatase | Fe2+ + Sirohydrochlorin => Siroheme | chloroplast | 4.99.1.4 | - | -
uroporphyrinogen III synthase | Hydroxymethylbilane => H2O + Uroporphyrinogen III | chloroplast | 4.2.1.75 | - | -
uroporphyrinogen methyltransferase | 2 S-Adenosyl-L-methionine + Uroporphyrinogen III => 2 S-Adenosyl-L-homocysteine + dihydrosirohydrochlorin + 2 H+ | chloroplast | 2.1.1.107 | - | -
uroporphyrinogen decarboxylase (uroporphyrinogen III) | 4 H+ + Uroporphyrinogen III => 4 CO2 + Coproporphyrinogen III | chloroplast | 4.1.1.37 | - | -
coproporphyrinogen III oxidase (O2 required) | Coproporphyrinogen III + 2 H+ + 2 O2 => 2 CO2 + 2 Hydrogen peroxide + Protoporphyrinogen IX | chloroplast | 1.3.3.3 | - | -
protoporphyrinogen IX oxidase | 3 O2 + Protoporphyrinogen IX => 3 Hydrogen peroxide + Protoporphyrin IX | chloroplast | 1.3.3.4 | - | -
ferrochelatase | Fe2+ + Protoporphyrin IX => Protoheme | chloroplast | 4.99.1.1 | - | -
FAD reductase | Flavin adenine dinucleotide oxidized + H+ + Nicotinamide adenine dinucleotide phosphate - reduced => Flavin adenine dinucleotide reduced + Nicotinamide adenine dinucleotide phosphate | cytosol | 1.5.1.30, 1.5.1.45 | - | -
R01195 | Reduced ferredoxin + H+ + Nicotinamide adenine dinucleotide phosphate => Oxidized ferredoxin + Nicotinamide adenine dinucleotide phosphate - reduced | cytosol | - | - | -
GDP diphosphokinase | ATP + GDP => AMP + H+ + Guanosine 3',5'-bis(diphosphate) | cytosol | 2.7.6.5 | - | -
Glutathione oxidoreductase | Oxidized glutathione + H+ + Nicotinamide adenine dinucleotide phosphate - reduced <=> 2 Reduced glutathione + Nicotinamide adenine dinucleotide phosphate | cytosol | 1.8.1.7 | - | -
Isopentenyl-diphosphate D-isomerase | Isopentenyl diphosphate <=> Dimethylallyl diphosphate | cytosol | 5.3.3.2 | - | -
Dimethylallyltranstransferase | Dimethylallyl diphosphate + Isopentenyl diphosphate => Geranyl diphosphate + Diphosphate | cytosol | 2.5.1.1 | - | -
Geranyltranstransferase | Geranyl diphosphate + Isopentenyl diphosphate => trans,trans-Farnesyl diphosphate + Diphosphate | cytosol | 2.5.1.10 | - | -
3-methyl-2-oxobutanoate hydroxymethyltransferase | 3-Methyl-2-oxobutanoate + H2O + 5,10-Methylenetetrahydrofolate => 2-Dehydropantoate + 5,6,7,8-Tetrahydrofolate | cytosol | 2.1.2.11 | - | -
NAD diphosphatase | H2O + Nicotinamide adenine dinucleotide => AMP + 2 H+ + Nicotinamide mononucleotide | cytosol | 3.6.1.22, 3.6.1.9 | - | -
NAD kinase | ATP + Nicotinamide adenine dinucleotide => ADP + H+ + Nicotinamide adenine dinucleotide phosphate | cytosol | 2.7.1.23 | - | -
Nicotinamidase | H2O + Nicotinamide => Nicotinate + Ammonium | cytosol | 3.5.1.19 | - | -
Phosphopantothenoylcysteine decarboxylase | N-((R)-4-Phosphopantothenoyl)-L-cysteine + H+ => CO2 + Pantetheine 4'-phosphate | cytosol | 4.1.1.36 | - | -
Pantetheine-phosphate adenylyltransferase | ATP + H+ + Pantetheine 4'-phosphate => Dephospho-CoA + Diphosphate | cytosol | 2.7.7.3 | - | -
Dephospho-CoA kinase | ATP + Dephospho-CoA => ADP + Coenzyme A + H+ | cytosol | 2.7.1.24 | - | -
Riboflavin kinase | ATP + Riboflavin => ADP + FMN + H+ | cytosol | 2.7.1.26 | - | -
FMN adenylyltransferase | ATP + FMN + H+ => Flavin adenine dinucleotide oxidized + Diphosphate | cytosol | 2.7.7.2 | - | -
Thiamin pyrophosphatase | H2O + Thiamine diphosphate => H+ + Phosphate + Thiamine monophosphate | cytosol | 3.6.1, 3.6.1.-, 3.6.1.15 | - | -
glutamate-1-semialdehyde aminotransferase | L-Glutamate 1-semialdehyde <=> 5-Amino-4-oxopentanoate + H+ | chloroplast | 5.4.3.8 | - | -
porphobilinogen synthase | 2 5-Amino-4-oxopentanoate + H+ => 2 H2O + Porphobilinogen | chloroplast | 4.2.1.24 | - | -
glutamyl-tRNA reductase | L-Glutamyl-tRNA(Glu) + 2 H+ + Nicotinamide adenine dinucleotide phosphate - reduced => L-Glutamate 1-semialdehyde + Nicotinamide adenine dinucleotide phosphate + tRNA(Glu) | chloroplast | 1.2.1.70 | - | -
glutamyl-tRNA synthetase | ATP + L-Glutamate + tRNA(Glu) => AMP + L-Glutamyl-tRNA(Glu) + H+ + Diphosphate | chloroplast | 6.1.1, 6.1.1.17, 6.1.1.24 | - | -
Pyridoxine 5-phosphate:oxygen oxidoreductase | O2 + Pyridoxine phosphate => Hydrogen peroxide + Pyridoxal phosphate | cytosol | 1.4.3.5 | - | -
Pyridoxine-5'-phosphate phosphohydrolase | H2O + Pyridoxine phosphate => Phosphate + Pyridoxine | cytosol | 3.1.3.74 | - | -
ATP:pyridoxine 5'-phosphotransferase | ATP + Pyridoxine => ADP + H+ + Pyridoxine phosphate | cytosol | 2.7.1.35 | - | -
Pyridoxamine-5'-phosphate:oxygen oxidoreductase (deaminating) | H2O + O2 + Pyridoxamine phosphate => Hydrogen peroxide + Ammonium + Pyridoxal phosphate | cytosol | 1.4.3.5 | - | -
ATP:pyridoxal 5'-phosphotransferase | ATP + Pyridoxamine => ADP + H+ + Pyridoxamine phosphate | cytosol | 2.7.1.35 | - | -
Hypothetical enyme | H2O + Pyridoxamine phosphate => Phosphate + Pyridoxamine | cytosol | 3.1.3.74 | - | -

Subsystem: Cofactor and Prosthetic Group Biosynthesis